36809.583 (emmamglass/ProbioticsAndWomensHealth): Primary bile acid biosynthesis
Organism: Mycobacteroides abscessus
5 reactions and 4 genes.
The model file names no subsystems; reactions are grouped by the subsystem or pathway that their identifiers have in BiGG, VMH, KEGG or MetaCyc, so a group may be only a fragment of its pathway.
The model names genes by KEGG entries, such as mabl:MMASJCM_1780. These are probably homologs, not this organism's own genes.

1. 3alpha,7alpha-dihydroxy-5beta-cholestanoyl-CoA 25-epimerase (rxn14274_c), EC 5.1.99.4
   (25R)-3alpha,7alpha-Dihydroxy-5beta-cholestanoyl-CoA <-> (25S)-3alpha,7alpha-Dihydroxy-5beta-cholestanoyl-CoA  (cytosol)
   Genes: mabl:MMASJCM_1780 or psuu:Psuf_000870 or mab:MAB_0845

2. 3alpha,7alpha,12alpha-trihydroxy-5beta-cholestan-26-oyl-CoA25-epimerase (rxn14311_c), EC 5.1.99.4
   (25R)-3alpha,7alpha,12alpha-Trihydroxy-5beta-cholestan-26-oyl-CoA <-> (25S)-3alpha,7alpha,12alpha-Trihydroxy-5beta-cholestan-26-oyl-CoA  (cytosol)
   Genes: mabl:MMASJCM_1780 or psuu:Psuf_000870 or mab:MAB_0845

3. 3Alpha,7Alpha,24-Trihydroxy-5Beta-Cholestanoyl-Coa Hydro-Lyase [3Alpha,7Alpha-Dihydroxy-5Beta-Cholest-24-Enoyl-Coa-Forming] (rxn03286_c), EC 4.2.1.107
   H2O + 3alpha,7alpha-Dihydroxy-5beta-cholest-24-enoyl-CoA <-> 3alpha,7alpha,24-Trihydroxy-5beta-cholestanoyl-CoA  (cytosol)
   Genes: pcay:FRD00_09620

4. (24R,25R)-3alpha,7alpha,12alpha,24-tetrahydroxy-5beta-cholestanoyl-CoA hydro-lyase (rxn15496_c), EC 4.2.1.107
   (24R,25R)-3alpha,7alpha,12alpha,24-Tetrahydroxy-5beta-cholestan-26- oyl-CoA <-> H2O + 3alpha,7alpha,12alpha-Trihydroxy-5beta-cholest-24-enoyl-CoA  (cytosol)
   Genes: pcay:FRD00_09620

5. 3alpha,7alpha,12alpha,24-tetrahydroxy-5beta-cholestanoyl-CoA:NAD+ oxidoreductase (rxn15495_c), EC 1.1.1.35
   NAD + (24R,25R)-3alpha,7alpha,12alpha,24-Tetrahydroxy-5beta-cholestan-26- oyl-CoA <-> 3alpha,7alpha,12alpha-Trihydroxy-5beta-24-oxocholestanoyl-CoA + NADH + H+  (cytosol)
   Genes: pcay:FRD00_09620

Genes: mabl:MMASJCM_1780, psuu:Psuf_000870, mab:MAB_0845, pcay:FRD00_09620